Bradyrhizobium_japonicum_USDA_110_SEED_model (yw595/SEED): Pyrimidine utilization
Organism: Bradyrhizobium diazoefficiens USDA 110
4 reactions and 2 genes.

1. 5,6-Dihydrothymine amidohydrolase (rxn02190), EC 3.5.2.2
   H2O + Dihydrothymine <=> H+ + 3-Ureidoisobutyrate  (cytosol)
   Genes: peg.7615

2. 3-Ureidoisobutyrate amidohydrolase (rxn03188), EC 3.5.1.6
   H2O + 2 H+ + 3-Ureidoisobutyrate => CO2 + NH3 + 3-Aminoisobutanoate  (cytosol)
   Genes: peg.2919

3. 5,6-Dihydrouracil amidohydrolase (rxn01626), EC 3.5.2.2
   H2O + Hydrouracil => H+ + 3-Ureidopropanoate  (cytosol)
   Genes: peg.7615

4. N-Carbamoyl-beta-alanine amidohydrolase (rxn00654), EC 3.5.1.6
   H2O + 2 H+ + 3-Ureidopropanoate => CO2 + NH3 + beta-Alanine  (cytosol)
   Genes: peg.2919